nodulatedPlant (diCenzo-Lab/011_2023_Soybean_FBA): bja00520
Organism: an organism or community that the file does not name
19 reactions and 25 genes.
The model file names no subsystems; reactions are grouped by the subsystem or pathway that their identifiers have in BiGG, VMH, KEGG or MetaCyc, so a group may be only a fragment of its pathway.

- Bacteroid_atp + Bacteroid_fru_B <-> Bacteroid_adp + Bacteroid_f6p_B in the cytosol. Bacteroid_ABFPT, encoded by Bacteroid_blr3227.
- Bacteroid_atp + Bacteroid_galur <-> Bacteroid_adp + Bacteroid_galur1p + Bacteroid_h in the cytosol. Bacteroid_AGALURPT, no gene assigned.
- Bacteroid_atp + Bacteroid_gal <-> Bacteroid_adp + Bacteroid_gal1p + Bacteroid_h in the cytosol. Bacteroid_GALK, no gene assigned.
- Bacteroid_atp + Bacteroid_gam <-> Bacteroid_adp + Bacteroid_gam6p + Bacteroid_h in the cytosol. Bacteroid_HEX10, no gene assigned.
- Bacteroid_gam1p <-> Bacteroid_gam6p in the cytosol. Bacteroid_PGAMT, encoded by Bacteroid_bll7408.
- Bacteroid_gal1p + Bacteroid_h + Bacteroid_utp <-> Bacteroid_ppi + Bacteroid_udpgal in the cytosol. Bacteroid_GALT, no gene assigned.
- Bacteroid_acgam1p + Bacteroid_utp <-> Bacteroid_ppi + Bacteroid_uacgam in the cytosol. Bacteroid_UAGDP, encoded by Bacteroid_bll4608.
- Bacteroid_ppi + Bacteroid_udpgalur <-> Bacteroid_galur1p + Bacteroid_h + Bacteroid_utp in the cytosol. Bacteroid_UPGUT, no gene assigned.
- Bacteroid_gdpfuc + Bacteroid_nadp <-> Bacteroid_gdpddman + Bacteroid_h + Bacteroid_nadph in the cytosol. Bacteroid_GDPMR, encoded by Bacteroid_bll1630 or Bacteroid_bll5464.
- Bacteroid_gdp + Bacteroid_h + Bacteroid_man1p -> Bacteroid_gdpmann + Bacteroid_pi in the cytosol. Bacteroid_MAN1PT, encoded by Bacteroid_bll5919.
- Bacteroid_gdpmann -> Bacteroid_gdpddman + Bacteroid_h2o in the cytosol. Bacteroid_GDPMD, encoded by Bacteroid_bll1631 or Bacteroid_bll5465.
- Bacteroid_h2o + 2 Bacteroid_nad + Bacteroid_udpgal -> 3 Bacteroid_h + 2 Bacteroid_nadh + Bacteroid_udpgalur in the cytosol. Bacteroid_UDPGALOR, no gene assigned.
- Bacteroid_h + Bacteroid_man6p <-> Bacteroid_f6p_B in the cytosol. Bacteroid_MAN6PI, encoded by (Bacteroid_bll5145 or Bacteroid_bll5968) and Bacteroid_bll5919.
- Bacteroid_udpglcur <-> Bacteroid_udpgalur in the cytosol. Bacteroid_UGE, encoded by Bacteroid_bll5920 or Bacteroid_blr2382.
- Bacteroid_h2o + 2 Bacteroid_nad + Bacteroid_udpg -> 3 Bacteroid_h + 2 Bacteroid_nadh + Bacteroid_udpglcur in the cytosol. Bacteroid_UDPGD, encoded by Bacteroid_bll8129 or Bacteroid_blr2383.
- Bacteroid_udpg <-> Bacteroid_udpgal in the cytosol. Bacteroid_UDPG4E, encoded by Bacteroid_bll0593 or Bacteroid_bll5923 or Bacteroid_bll6007 or Bacteroid_blr3334 or Bacteroid_blr5421 or Bacteroid_blr5931 or Bacteroid_blr5989 or Bacteroid_blr6312 or Bacteroid_blr7578.
- Bacteroid_fuc__L + Bacteroid_pnphis__L <-> Bacteroid_fuc1p__L + Bacteroid_his__L__p in the cytosol. Bacteroid_DGPT, no gene assigned.
- Bacteroid_accoa + Bacteroid_gam1p -> Bacteroid_acgam1p + Bacteroid_coa in the cytosol. Bacteroid_G1PACT, encoded by Bacteroid_bll4608.
- Bacteroid_f6p + Bacteroid_gln__L -> Bacteroid_gam6p + Bacteroid_glu__L in the cytosol. Bacteroid_GF6PTA, encoded by Bacteroid_bll4607 or Bacteroid_blr1632.